Pyrimidine catabolism in an organism or community that the file does not name
Subsystem of P3_D2 (Mvgnu/glyclact), a genome-scale metabolic model of an organism or community that the file does not name. It holds 4 reactions and 1 gene.
The model file names no subsystems; reactions are grouped by the subsystem or pathway that their identifiers have in BiGG, VMH, KEGG or MetaCyc, so a group may be only a fragment of its pathway.

- 5,6-Dihydrothymine + H2O -> 3-Ureidoisobutyrate + H+ in the cytosol. Dihydropyrimidinase (dihydrothymine) (EC 3.5.2.2), no gene assigned. Rhea 37335, 37336; MetaNetX MNXR97433.
- 3-Ureidoisobutyrate + H2O + 2 H+ -> D-3-Amino-isobutanoate + CO2 + Ammonium in the cytosol. Beta-ureidopropionase (D-3-amino-isobutanoate forming), encoded by HCFLCFEL_02849. MetaNetX MNXR96346.
- 5,6-dihydrouracil + NADP+ <-> H+ + NADPH + Uracil in the cytosol. Dihydrouracil dehydrogenase (NADP) (EC 1.3.1.2), no gene assigned. Rhea 18093, 18094; KEGG R00978; MetaNetX MNXR97814.
- 5,6-Dihydrothymine + NADP+ <-> H+ + NADPH + Thymine in the cytosol. Dihydrothymin dehydrogenase (NADP) (EC 1.3.1.2), no gene assigned. MetaNetX MNXR97815.